Enterobacter-Hormaechei (paromita98/RECONSTRUCTION-OF-GENOME-SCALE-METABOLIC-MODEL): BIFIDOSHUNT2
Organism: Enterobacter hormaechei
36 reactions and 19 genes.

- D-Glucose + ATP -> H+ + ADP + D-glucose-6-phosphate in the cytosol. ATP:D-glucose 6-phosphotransferase (EC 2.7.1.1, 2.7.1.2), encoded by NZ_CP035385_1_3350915_3349953. KEGG R00299; MetaNetX MNXR100612.
- D-glucose-6-phosphate <-> D-fructose-6-phosphate in the cytosol. D-glucose-6-phosphate aldose-ketose-isomerase (EC 5.3.1.9), encoded by NZ_CP035385_1_297669_299312. KEGG R00771; MetaNetX MNXR106678.
- D-fructose-6-phosphate + Glyceraldehyde3-phosphate <-> D-Xylulose5-phosphate + D-Erythrose4-phosphate in the cytosol. D-Fructose 6-phosphate:D-glyceraldehyde-3-phosphate glycolaldehyde transferase (EC 2.2.1.1), encoded by NZ_CP035385_1_3388966_3390948 or NZ_CP035385_1_3865969_3863987. KEGG R01067; MetaNetX MNXR106812.
- D-Ribulose5-phosphate <-> D-Xylulose5-phosphate in the cytosol. D-Ribulose-5-phosphate 3-epimerase (EC 5.1.3.1), encoded by NZ_CP035385_1_4407878_4407213. KEGG R01529; MetaNetX MNXR104083.
- Phosphate + D-Xylulose5-phosphate -> H2O + Acetylphosphate + Glyceraldehyde3-phosphate in the cytosol. D-Xylulose 5-phosphate D-glyceraldehyde-3-phosphate-lyase (adding phosphate; acetyl-phosphate-forming) (EC 4.1.2.9), no gene assigned. KEGG R01621; MetaNetX MNXR107093.
- Phosphate + NAD + Glyceraldehyde3-phosphate <-> H+ + NADH + 1,3-Bisphospho-D-glycerate in the cytosol. D-Glyceraldehyde-3-phosphate:NAD+ oxidoreductase(phosphorylating) (EC 1.2.1.12), encoded by NZ_CP035385_1_1894952_1893948 or NZ_CP035385_1_2761532_2762536 or NZ_CP035385_1_3863628_3862618. KEGG R01061; MetaNetX MNXR100040.
- 3-Phosphoglycerate + ATP <-> ADP + 1,3-Bisphospho-D-glycerate in the cytosol. ATP:3-phospho-D-glycerate 1-phosphotransferase (EC 2.7.2.3), encoded by NZ_CP035385_1_3862559_3861402. KEGG R01512; MetaNetX MNXR102538.
- Glyceraldehyde3-phosphate + Sedoheptulose7-phosphate <-> ribose-5-phosphate + D-Xylulose5-phosphate in the cytosol. Sedoheptulose-7-phosphate:D-glyceraldehyde-3-phosphate glycolaldehyde transferase (EC 2.2.1.1), encoded by NZ_CP035385_1_3388966_3390948 or NZ_CP035385_1_3865969_3863987. MetaNetX MNXR107105.
- ribose-5-phosphate <-> D-Ribulose5-phosphate in the cytosol. D-ribose-5-phosphate aldose-ketose-isomerase (EC 5.3.1.6), encoded by NZ_CP035385_1_3856523_3855876. MetaNetX MNXR106809.
- alpha-D-Ribose 5-phosphate <-> D-Ribulose5-phosphate in the cytosol. D-ribose-5-phosphate aldose-ketose-isomerase (EC 5.3.1.6), encoded by NZ_CP035385_1_3856523_3855876.
- ribose-5-phosphate + Aminofructose 6-phosphate <-> Sedoheptulose7-phosphate + Iminoerythrose 4-phosphate in the cytosol. sedoheptulose-7-phosphate:D-glyceraldehyde-3-phosphate glycolaldehydetransferase (EC 2.2.1.1), encoded by NZ_CP035385_1_3388966_3390948 or NZ_CP035385_1_3865969_3863987. MetaNetX MNXR110376.
- Glyceraldehyde3-phosphate + Sedoheptulose7-phosphate <-> D-fructose-6-phosphate + D-Erythrose4-phosphate in the cytosol. sedoheptulose-7-phosphate:D-glyceraldehyde-3-phosphate glyceronetransferase (EC 2.2.1.2), encoded by NZ_CP035385_1_3387993_3388940 or NZ_CP035385_1_648376_649326. KEGG R08575; MetaNetX MNXR112107.
- beta-D-Glucose 6-phosphate <-> D-fructose-6-phosphate in the cytosol. beta-D-Glucose 6-phosphate ketol-isomerase (EC 5.3.1.9), encoded by NZ_CP035385_1_297669_299312.
- Glyceraldehyde3-phosphate + 6-O-phosphonato-beta-D-fructofuranose <-> D-Xylulose5-phosphate + D-Erythrose4-phosphate in the cytosol. beta-D-Fructose 6-phosphate:D-glyceraldehyde-3-phosphate glycolaldehyde transferase (EC 2.2.1.1), encoded by NZ_CP035385_1_3388966_3390948 or NZ_CP035385_1_3865969_3863987.
- TPP + D-Xylulose5-phosphate <-> Glyceraldehyde3-phosphate + 2-(1,2-Dihydroxyethyl)-TPP in the cytosol. D-xylulose-5-phosphate:thiamin diphosphate glycolaldehydetransferase (EC 2.2.1.1), encoded by NZ_CP035385_1_3388966_3390948 or NZ_CP035385_1_3865969_3863987. KEGG R06861; MetaNetX MNXR110598.
- Glyceraldehyde3-phosphate + Sedoheptulose7-phosphate <-> D-Xylulose5-phosphate + alpha-D-Ribose 5-phosphate in the cytosol. Sedoheptulose-7-phosphate:D-glyceraldehyde-3-phosphate glycolaldehyde transferase (EC 2.2.1.1), encoded by NZ_CP035385_1_3388966_3390948 or NZ_CP035385_1_3865969_3863987.
- Aminofructose 6-phosphate + alpha-D-Ribose 5-phosphate <-> Sedoheptulose7-phosphate + Iminoerythrose 4-phosphate in the cytosol. sedoheptulose-7-phosphate:D-glyceraldehyde-3-phosphate glycolaldehydetransferase (EC 2.2.1.1), encoded by NZ_CP035385_1_3388966_3390948 or NZ_CP035385_1_3865969_3863987.
- TPP + Sedoheptulose7-phosphate <-> ribose-5-phosphate + 2-(1,2-Dihydroxyethyl)-TPP in the cytosol. D-Sedoheptulose-7-phosphate:thiamin diphosphate glycolaldehydetransferase (EC 2.2.1.1), encoded by NZ_CP035385_1_3388966_3390948 or NZ_CP035385_1_3865969_3863987. MetaNetX MNXR110600.
- TPP + Sedoheptulose7-phosphate <-> 2-(1,2-Dihydroxyethyl)-TPP + alpha-D-Ribose 5-phosphate in the cytosol. D-Sedoheptulose-7-phosphate:thiamin diphosphate glycolaldehydetransferase (EC 2.2.1.1), encoded by NZ_CP035385_1_3388966_3390948 or NZ_CP035385_1_3865969_3863987.
- ATP + Acetate <-> ADP + Acetylphosphate in the cytosol. ATP:acetate phosphotransferase (EC 2.7.2.15, 2.7.2.1), encoded by NZ_CP035385_1_3296942_3298138 or NZ_CP035385_1_4178329_4177124. KEGG R00315; MetaNetX MNXR95269.
- D-glucose-6-phosphate <-> beta-D-Glucose 6-phosphate in the cytosol. alpha-D-Glucose 6-phosphate ketol-isomerase (EC 5.3.1.9), encoded by NZ_CP035385_1_297669_299312.
- 2-Phospho-D-glycerate <-> H2O + Phosphoenolpyruvate in the cytosol. 2-phospho-D-glycerate hydro-lyase (phosphoenolpyruvate-forming) (EC 4.2.1.11), encoded by NZ_CP035385_1_3715642_3714347. KEGG R00658; MetaNetX MNXR97932.
- H+ + ADP + Phosphoenolpyruvate -> Pyruvate + ATP in the cytosol. ATP:pyruvate 2-O-phosphotransferase (EC 2.7.1.40), encoded by NZ_CP035385_1_1999276_1997873 or NZ_CP035385_1_2841528_2843135. KEGG R00200; MetaNetX MNXR103371.
- H+ + Phosphoenolpyruvate + GDP -> Pyruvate + GTP in the cytosol. GTP:pyruvate 2-O-phosphotransferase (EC 2.7.1.40), encoded by NZ_CP035385_1_1999276_1997873 or NZ_CP035385_1_2841528_2843135. KEGG R00430; MetaNetX MNXR100460.
- H+ + Phosphoenolpyruvate + CDP -> Pyruvate + CTP in the cytosol. CTP:pyruvate 2-O-phosphotransferase (EC 2.7.1.40), encoded by NZ_CP035385_1_1999276_1997873 or NZ_CP035385_1_2841528_2843135. KEGG R00572; MetaNetX MNXR103373.
- H+ + UDP + Phosphoenolpyruvate -> Pyruvate + UTP in the cytosol. UTP:pyruvate 2-O-phosphotransferase (EC 2.7.1.40), encoded by NZ_CP035385_1_1999276_1997873 or NZ_CP035385_1_2841528_2843135. KEGG R00659; MetaNetX MNXR103372.
- H+ + Phosphoenolpyruvate + IDP -> Pyruvate + ITP in the cytosol. ITP:pyruvate 2-O-phosphotransferase (EC 2.7.1.40), encoded by NZ_CP035385_1_1999276_1997873 or NZ_CP035385_1_2841528_2843135. KEGG R00724; MetaNetX MNXR103374.
- H+ + Phosphoenolpyruvate + dADP -> Pyruvate + dATP in the cytosol. dATP:pyruvate 2-O-phosphotransferase (EC 2.7.1.40), encoded by NZ_CP035385_1_1999276_1997873 or NZ_CP035385_1_2841528_2843135. KEGG R01138; MetaNetX MNXR97145.
- H+ + Phosphoenolpyruvate + dGDP -> Pyruvate + dGTP in the cytosol. dGTP:pyruvate 2-O-phosphotransferase (EC 2.7.1.40), encoded by NZ_CP035385_1_1999276_1997873 or NZ_CP035385_1_2841528_2843135. KEGG R01858; MetaNetX MNXR95613.
- H+ + Phosphoenolpyruvate + NDP -> Pyruvate + NTP in the cytosol. NTP:pyruvate O2-phosphotransferase (EC 2.7.1.40), encoded by NZ_CP035385_1_1999276_1997873 or NZ_CP035385_1_2841528_2843135. KEGG R02320; MetaNetX MNXR107441.
- H2O + DPG -> Phosphate + 2 H+ + 3-Phosphoglycerate in the cytosol. 2,3-bisphospho-D-glycerate 2-phosphohydrolase (EC 5.4.2.11, 3.1.3.13), encoded by NZ_CP035385_1_1351363_1350668.
- 2-Phospho-D-glycerate <-> 3-Phosphoglycerate in the cytosol. 2-Phospho-D-glycerate 2,3-phosphomutase (EC 5.4.2.12), encoded by NZ_CP035385_1_1351363_1350668 or NZ_CP035385_1_156367_154826. KEGG R01518; MetaNetX MNXR102547.
- beta-D-Glucose + ATP -> H+ + ADP + beta-D-Glucose 6-phosphate in the cytosol. ATP:beta-D-glucose 6-phosphotransferase (EC 2.7.1.1, 2.7.1.2), encoded by NZ_CP035385_1_3350915_3349953. KEGG R01600; MetaNetX MNXR107081.
- 3-Phospho-D-erythronate <-> H2O + Phosphoenol-4-deoxy-3-tetrulosonate in the cytosol. 3-Phospho-D-erythronate hydro-lyase (EC 4.2.1.11), encoded by NZ_CP035385_1_3715642_3714347. KEGG R04206; MetaNetX MNXR108733.
- ATP + ALPHA-D-GLUCOSE -> H+ + ADP + 6-O-phosphonato-alpha-D-glucopyranose in the cytosol. ATP:alpha-D-glucose 6-phosphotransferase (EC 2.7.1.1, 2.7.1.2), encoded by NZ_CP035385_1_3350915_3349953.
- 6-O-phosphonato-alpha-D-glucopyranose <-> 6-O-phosphonato-beta-D-fructofuranose in the cytosol. alpha-D-Glucose 6-phosphate ketol-isomerase (EC 5.3.1.9), encoded by NZ_CP035385_1_297669_299312.